Oxidative Phosphorylation in Corynebacterium aurimucosum 1237 CAUR
Subsystem of EMBL GEMs Corynebacterium aurimucosum 1237 CAUR, a genome-scale metabolic model of Corynebacterium aurimucosum 1237 CAUR. It holds 11 reactions and 19 genes.
The model file names no subsystems; reactions are grouped by the subsystem or pathway that their identifiers have in BiGG, VMH, KEGG or MetaCyc, so a group may be only a fragment of its pathway.

reaction | equation | compartment | EC | gene rule | PMID
Calcium transport via ABC system | ATP [cytosol] + H2O [cytosol] + Calcium [extracellular space] => ADP [cytosol] + Calcium [cytosol] + H+ [cytosol] + Phosphate [cytosol] | several | 3.6.3.8 | - | -
L-Lactate dehydrogenase (ubiquinone) | L-Lactate + Ubiquinone-8 => Pyruvate + Ubiquinol-8 | cytosol | 1.1.2.3 | WP_049361405.1 and WP_049361406.1 and WP_049361528.1 | -
Pyruvate oxidase | H2O + Pyruvate + Ubiquinone-8 => Acetate + CO2 + Ubiquinol-8 | cytosol | - | WP_049360107.1 | -
L-Lactate dehydrogenase (menaquinone) | L-Lactate + Menaquinone 8 => Menaquinol 8 + Pyruvate | cytosol | 1.1.2.3 | WP_049361405.1 and WP_049361406.1 and WP_049361528.1 | -
NADH dehydrogenase (ubiquinone-8 ) | H+ + NADH + Ubiquinone-8 => NAD+ + Ubiquinol-8 | cytosol | - | WP_023021572.1 | -
NADPH Quinone Reductase (Ubiquinone-8) | H+ + NADPH + Ubiquinone-8 => NADP+ + Ubiquinol-8 | cytosol | - | WP_049360799.1 | -
QRr | H+ + NADPH + Ubiquinone => NADP+ + Ubiquinol | cytosol | - | WP_049358923.1 | -
Thioredoxin reductase (NADPH) | H+ + NADPH + Oxidized thioredoxin => NADP+ + Reduced thioredoxin | cytosol | 1.8.1.9 | WP_005325956.1 or WP_049359078.1 or WP_049359081.1 or WP_049360970.1 or WP_049361035.1 | -
CYO1a | 2 H+ [cytosol] + 2 Ferricytochrome c [cytosol] + Ubiquinol [cytosol] => 2 H+ [extracellular space] + 2 Ferrocytochrome c C42H53FeN8O6S2 [cytosol] + Ubiquinone [cytosol] | several | - | WP_023021176.1 and WP_049361051.1 and WP_049361052.1 | -
CYO1b | 0.5 O2 + 2 Ferrocytochrome c C42H53FeN8O6S2 => H2O + 2 Ferricytochrome c | cytosol | - | WP_023021174.1 and WP_049360798.1 and WP_049360978.1 and WP_049361049.1 | -
CYO1 KT | 2 H+ [cytosol] + Ubiquinol-8 [cytosol] + 2 Ferricytochrome c [cytosol] => Ubiquinone-8 [cytosol] + 2 H+ [periplasm] + 2 Ferrocytochrome c C42H53FeN8O6S2 [cytosol] | several | - | - | -

Genes: WP_023021176.1, WP_049361051.1, WP_049361052.1, WP_023021174.1, WP_049360798.1, WP_049360978.1, WP_049361049.1, WP_049361405.1, WP_049361406.1, WP_049361528.1, WP_023021572.1, WP_049360799.1, WP_049360107.1, WP_049358923.1, WP_005325956.1, WP_049359078.1, WP_049359081.1, WP_049360970.1, WP_049361035.1